SRR9220099.asm1 (Gibbons-Lab/2021_microbiome_course_data): Purine metabolism
Organism: an organism or community that the file does not name
11 reactions and 10 genes.
The model file names no subsystems; reactions are grouped by the subsystem or pathway that their identifiers have in BiGG, VMH, KEGG or MetaCyc, so a group may be only a fragment of its pathway.

1. DGTP:pyruvate 2-O-phosphotransferase, cytosol (AGPOP), EC 2.7.1.40
   DGDP + H+ + Phosphoenolpyruvate => DGTP + Pyruvate  (cytosol)
   Genes: k141_175_122 or k141_217_59

2. Allantoin transport in via proton symport (ALLTNt2r)
   Allantoin [extracellular space] + H+ [extracellular space] => Allantoin [cytosol] + H+ [cytosol]
   Genes: k141_22_13

3. ANTDR
   ATP + Reduced FMN => DATP + FMN C17H19N4O9P + H2O  (cytosol)
   Genes: k141_98_33

4. Deoxyguanosine kinase (DGNSK), EC 2.7.1.113, 2.7.1.145, 2.7.1.74
   ATP + Deoxyguanosine => ADP + DGMP + H+  (cytosol)
   Genes: k141_97_54

5. GDPDPKE
   ATP + GTP + 6 H+ => AMP + PppGpp  (cytosol)
   Genes: k141_97_56

6. GDTPR
   H2O + PppGpp => 8 H+ + Phosphate + Guanosine 3',5'-bis(diphosphate)  (cytosol)
   Genes: k141_27_11

7. PPGPPDPE
   H2O + PppGpp => GTP + 7 H+ + Diphosphate  (cytosol)
   Genes: k141_97_56

8. Ribosylpyrimidine nucleosidase (GNNUC), EC 3.2.2.1, 3.2.2.8
   Guanosine + H2O => Guanine + D-Ribose  (cytosol)
   Genes: k141_119_64 or k141_29_2

9. Nucleoside diphosphate kinase  ATPIDP (NDPK9), EC 2.7.4.6
   ATP + IDP <=> ADP + ITP  (cytosol)
   Genes: k141_188_32

10. RNTR2_2
   Reduced FMN + GTP => DGTP + FMN C17H19N4O9P + H2O  (cytosol)
   Genes: k141_98_33

11. DATP:pyruvate O2-phosphotransferase Purine metabolism EC:2.7.1.40 (r0280)
   DADP + H+ + Phosphoenolpyruvate => DATP + Pyruvate  (cytosol)
   Genes: k141_175_122

Genes: k141_175_122, k141_217_59, k141_22_13, k141_98_33, k141_97_54, k141_97_56, k141_27_11, k141_119_64, k141_29_2, k141_188_32